One subsystem of sci_secondary_model (kaist-sbml/gem), a genome-scale metabolic model of Streptomyces coelicolor A3(2): 5 reactions and 2 genes.
The model file names no subsystems; reactions are grouped by the subsystem or pathway that their identifiers have in BiGG, VMH, KEGG or MetaCyc, so a group may be only a fragment of its pathway.

reaction | equation | compartment | EC | gene rule | PMID
epimelibiose galactohydrolase | Epimelibiose + H2O => D-Galactose + D-Mannose | cytoplasm | 3.2.1.22 | SCO0274 or B446_RS30545 | -
1-alpha-D-Galactosyl-myo-inositol galactohydrolase | 1-alpha-D-Galactosyl-myo-inositol + H2O => D-Galactose + myo-Inositol | cytoplasm | 3.2.1.22 | SCO0274 or B446_RS30545 | -
galactosylglycerol galactohydrolase | Galactosylglycerol + H2O => D-Galactose + Glycerol | cytoplasm | 3.2.1.22 | SCO0274 or B446_RS30545 | -
melibiitol galactohydrolase | H2O + Melibiitol => D-Galactose + D-Sorbitol | cytoplasm | 3.2.1.22 | SCO0274 or B446_RS30545 | -
raffinose galactohydrolase | H2O + Raffinose => D-Galactose + Sucrose | cytoplasm | 3.2.1, 3.2.1.22 | SCO0274 or B446_RS30545 | -

Subsystem: Galactose metabolism